A KEGG organism pathway
Organism: Emticicia oligotrophica (Prokaryotes > Bacteria > Bacteroidota > Emticicia)
Projected from a reference pathway through KEGG orthologs, so not all of it need apply to this organism.
Only part of this genome's gene assignments is listed here. (part 1 of 2)

## Reaction sequence 1
1) D-Fructose 6-phosphate + D-Glyceraldehyde 3-phosphate <=> D-Erythrose 4-phosphate + D-Xylulose 5-phosphate (R01067, EC 2.2.1.1). Catalysed by transketolase: Emtol_0598, Emtol_0599, Emtol_4249, Emtol_4250.
2) D-Erythrose 4-phosphate + D-Fructose 6-phosphate <=> Sedoheptulose 7-phosphate + D-Glyceraldehyde 3-phosphate. Sedoheptulose 7-phosphate + D-Glyceraldehyde 3-phosphate <=> D-Erythrose 4-phosphate + D-Fructose 6-phosphate (R08575, EC 2.2.1.2). Catalysed by transaldolase: Emtol_0562.
3) Sedoheptulose 7-phosphate + D-Glyceraldehyde 3-phosphate <=> D-Ribose 5-phosphate + D-Xylulose 5-phosphate (R01641, EC 2.2.1.1). Catalysed by transketolase: Emtol_0598, Emtol_0599, Emtol_4249, Emtol_4250.
4) D-Xylulose 5-phosphate <=> D-Ribulose 5-phosphate. D-Ribulose 5-phosphate <=> D-Xylulose 5-phosphate (R01529, EC 5.1.3.1). Catalysed by ribulose-phosphate 3-epimerase: Emtol_2955.
5) D-Ribulose 5-phosphate <=> D-Ribose 5-phosphate. D-Ribose 5-phosphate <=> D-Ribulose 5-phosphate (R01056, EC 5.3.1.6). Catalysed by ribose 5-phosphate isomerase B: Emtol_3766.

## Reaction sequence 2
1) D-Galacturonate <=> D-Tagaturonate (R01983, EC 5.3.1.12). Catalysed by glucuronate isomerase: Emtol_2698.
2) D-Tagaturonate <=> D-Altronate. D-Altronate + NAD+ <=> D-Tagaturonate + NADH + H+ (R02555, EC 1.1.1.58). Catalysed by tagaturonate reductase: Emtol_1570.
3) D-Altronate <=> 2-Dehydro-3-deoxy-D-gluconate. D-Altronate <=> 2-Dehydro-3-deoxy-D-gluconate + H2O (R01540, EC 4.2.1.7). Catalysed by altronate hydrolase: Emtol_1774.
4) 2-Dehydro-3-deoxy-D-gluconate <=> 2-Dehydro-3-deoxy-6-phospho-D-gluconate. ATP + 2-Dehydro-3-deoxy-D-gluconate <=> ADP + 2-Dehydro-3-deoxy-6-phospho-D-gluconate (R01541, EC 2.7.1.45). Catalysed by 2-dehydro-3-deoxygluconokinase: Emtol_1572.
5) 2-Dehydro-3-deoxy-6-phospho-D-gluconate <=> Pyruvate + D-Glyceraldehyde 3-phosphate. 2-Dehydro-3-deoxy-6-phospho-D-gluconate <=> D-Glyceraldehyde 3-phosphate + Pyruvate (R05605, EC 4.1.2.14). Catalysed by 2-dehydro-3-deoxyphosphogluconate aldolase / (4S)-4-hydroxy-2-oxoglutarate aldolase: Emtol_1571.

## Reaction sequence 3
1) Sulfate <=> Adenylyl sulfate. ATP + Sulfate <=> Diphosphate + Adenylyl sulfate (R00529, EC 2.7.7.4). Catalysed by sulfate adenylyltransferase subunit 1: Emtol_3939; sulfate adenylyltransferase subunit 2: Emtol_3940.
2) Adenylyl sulfate <=> 3'-Phosphoadenylyl sulfate. ATP + Adenylyl sulfate <=> ADP + 3'-Phosphoadenylyl sulfate (R00509, EC 2.7.1.25). Catalysed by adenylylsulfate kinase: Emtol_2060.
3) 3'-Phosphoadenylyl sulfate <=> Sulfite. Thioredoxin + 3'-Phosphoadenylyl sulfate <=> Thioredoxin disulfide + Sulfite + Adenosine 3',5'-bisphosphate (R02021, EC 1.8.4.8). Catalysed by phosphoadenosine phosphosulfate reductase: Emtol_3941.
4) Sulfite <=> Hydrogen sulfide. Hydrogen sulfide + 6 Oxidized ferredoxin + 3 H2O <=> Sulfite + 6 Reduced ferredoxin + 6 H+ (R00859, EC 1.8.7.1). Catalysed by sulfite reductase (ferredoxin): Emtol_3943.

## Reaction sequence 4
1) Phosphoenolpyruvate + CO2 <=> Oxaloacetate. Orthophosphate + Oxaloacetate <=> H2O + Phosphoenolpyruvate + CO2 (R00345, EC 4.1.1.31). Catalysed by phosphoenolpyruvate carboxylase: Emtol_2010.
2) Oxaloacetate <=> (S)-Malate. (S)-Malate + NAD+ <=> Oxaloacetate + NADH + H+ (R00342, EC 1.1.1.37). Catalysed by malate dehydrogenase: Emtol_3421.

## Reaction sequence 5 (genes listed for only part of it)
1) Acetyl-CoA <=> Pyruvate. 2 Reduced ferredoxin + Acetyl-CoA + CO2 + 2 H+ <=> 2 Oxidized ferredoxin + Pyruvate + CoA (R01196, EC 1.2.7.11). Catalysed by 2-oxoglutarate/2-oxoacid ferredoxin oxidoreductase subunit alpha: Emtol_2382; 2-oxoglutarate/2-oxoacid ferredoxin oxidoreductase subunit beta: Emtol_2381.
2) Pyruvate <=> Phosphoenolpyruvate. ATP + Pyruvate + H2O <=> AMP + Phosphoenolpyruvate + Orthophosphate (R00199, EC 2.7.9.2). Catalysed by pyruvate, water dikinase: Emtol_3246, Emtol_3247.
3) Phosphoenolpyruvate <=> Oxaloacetate. Reaction R00345 (Emtol_2010), as in step 1 of reaction sequence 4.
4) Oxaloacetate <=> (S)-Malate. Reaction R00342 (Emtol_3421), as in step 2 of reaction sequence 4.
5) (S)-Malate <=> Fumarate. (S)-Malate <=> Fumarate + H2O (R01082, EC 4.2.1.2). Catalysed by fumarate hydratase, class II: Emtol_3747.
6) Fumarate <=> Succinate. Quinone + Succinate <=> Hydroquinone + Fumarate (R02164, EC 1.3.5.1). Catalysed by succinate dehydrogenase flavoprotein subunit: Emtol_1513; succinate dehydrogenase iron-sulfur subunit: Emtol_1511.
7) Succinate <=> Succinyl-CoA. ATP + Succinate + CoA <=> ADP + Orthophosphate + Succinyl-CoA (R00405, EC 6.2.1.5). Catalysed by succinyl-CoA synthetase alpha subunit: Emtol_1304; succinyl-CoA synthetase beta subunit: Emtol_3739.
8) Succinyl-CoA <=> 2-Oxoglutarate. 2 Reduced ferredoxin + Succinyl-CoA + CO2 + 2 H+ <=> 2 Oxidized ferredoxin + 2-Oxoglutarate + CoA (R01197, EC 1.2.7.11, 1.2.7.3). Catalysed by 2-oxoglutarate/2-oxoacid ferredoxin oxidoreductase subunit alpha: Emtol_2382; 2-oxoglutarate/2-oxoacid ferredoxin oxidoreductase subunit beta: Emtol_2381.
9) 2-Oxoglutarate <=> Isocitrate. Isocitrate + NADP+ <=> 2-Oxoglutarate + CO2 + NADPH + H+ (R00267, EC 1.1.1.42). Catalysed by isocitrate dehydrogenase: Emtol_1035, Emtol_1971.
10) Isocitrate <=> cis-Aconitate. Isocitrate <=> cis-Aconitate + H2O (R01900, EC 4.2.1.3). Catalysed by aconitate hydratase: Emtol_4064.
11) cis-Aconitate <=> Citrate. Citrate <=> cis-Aconitate + H2O (R01325, EC 4.2.1.3). Catalysed by aconitate hydratase: Emtol_4064.
12) Citrate <=> (3S)-Citryl-CoA. Reaction R01322.
13) (3S)-Citryl-CoA <=> Oxaloacetate + Acetyl-CoA. Reaction R00354.

## Reaction sequence 6 (genes listed for only part of it)
1) CO2 + D-Ribulose 1,5-bisphosphate <=> 3-Phospho-D-glycerate. Reaction R00024.
2) 3-Phospho-D-glycerate <=> 3-Phospho-D-glyceroyl phosphate. ATP + 3-Phospho-D-glycerate <=> ADP + 3-Phospho-D-glyceroyl phosphate (R01512, EC 2.7.2.3). Catalysed by phosphoglycerate kinase: Emtol_3147.
3) 3-Phospho-D-glyceroyl phosphate <=> D-Glyceraldehyde 3-phosphate. D-Glyceraldehyde 3-phosphate + Orthophosphate + NAD+ <=> 3-Phospho-D-glyceroyl phosphate + NADH + H+ (R01061, EC 1.2.1.12). Catalysed by glyceraldehyde 3-phosphate dehydrogenase (phosphorylating): Emtol_4200.
4) D-Glyceraldehyde 3-phosphate <=> Glycerone phosphate (R01015, EC 5.3.1.1). Catalysed by triosephosphate isomerase (TIM): Emtol_1458.
5) D-Glyceraldehyde 3-phosphate + Glycerone phosphate <=> D-Fructose 1,6-bisphosphate. D-Fructose 1,6-bisphosphate <=> Glycerone phosphate + D-Glyceraldehyde 3-phosphate (R01068, EC 4.1.2.13). Catalysed by fructose-bisphosphate aldolase, class II: Emtol_2765.
6) D-Fructose 1,6-bisphosphate <=> D-Fructose 6-phosphate. D-Fructose 1,6-bisphosphate + H2O <=> D-Fructose 6-phosphate + Orthophosphate (R00762, EC 3.1.3.11). Catalysed by fructose-1,6-bisphosphatase I: Emtol_3218.
7) D-Fructose 6-phosphate + D-Glyceraldehyde 3-phosphate <=> D-Erythrose 4-phosphate + D-Xylulose 5-phosphate. Reaction R01067 (Emtol_0598, Emtol_0599, Emtol_4249, Emtol_4250), as in step 1 of reaction sequence 1.
8) D-Erythrose 4-phosphate + Glycerone phosphate <=> Sedoheptulose 1,7-bisphosphate. Sedoheptulose 1,7-bisphosphate <=> Glycerone phosphate + D-Erythrose 4-phosphate (R01829, EC 4.1.2.13). Catalysed by fructose-bisphosphate aldolase, class II: Emtol_2765.
9) From the product of step 7: D-Erythrose 4-phosphate + D-Fructose 6-phosphate <=> Sedoheptulose 7-phosphate + D-Glyceraldehyde 3-phosphate. Reaction R08575 (Emtol_0562), as in step 2 of reaction sequence 1.
10) From the product of step 8: Sedoheptulose 1,7-bisphosphate <=> Sedoheptulose 7-phosphate. Reaction R01845.
11) Sedoheptulose 7-phosphate + D-Glyceraldehyde 3-phosphate <=> D-Ribose 5-phosphate + D-Xylulose 5-phosphate. Reaction R01641 (Emtol_0598, Emtol_0599, Emtol_4249, Emtol_4250), as in step 3 of reaction sequence 1.
12) D-Ribose 5-phosphate <=> D-Ribulose 5-phosphate. Reaction R01056 (Emtol_3766), as in step 5 of reaction sequence 1.
13) From the product of step 11: D-Xylulose 5-phosphate <=> D-Ribulose 5-phosphate. Reaction R01529 (Emtol_2955), as in step 4 of reaction sequence 1.
14) D-Ribulose 5-phosphate <=> D-Ribulose 1,5-bisphosphate. Reaction R01523.

## Reaction sequence 7 (genes listed for only part of it)
1) beta-D-Glucose 6-phosphate <=> D-Glucono-1,5-lactone 6-phosphate. Reaction R02736 or R10907.
2) D-Glucono-1,5-lactone 6-phosphate <=> 6-Phospho-D-gluconate. D-Glucono-1,5-lactone 6-phosphate + H2O <=> 6-Phospho-D-gluconate (R02035, EC 3.1.1.31). Catalysed by 6-phosphogluconolactonase: Emtol_2003.
3) 6-Phospho-D-gluconate <=> D-Ribulose 5-phosphate. 6-Phospho-D-gluconate + NADP+ <=> D-Ribulose 5-phosphate + CO2 + NADPH + H+ (R01528, EC 1.1.1.44). Catalysed by 6-phosphogluconate dehydrogenase: Emtol_1889. Alternatively: 6-Phospho-D-gluconate + NAD+ <=> D-Ribulose 5-phosphate + CO2 + NADH + H+ (R10221, EC 1.1.1.343). Catalysed by 6-phosphogluconate dehydrogenase: Emtol_1889.
4) D-Ribulose 5-phosphate <=> D-Xylulose 5-phosphate. Reaction R01529 (Emtol_2955), as in step 4 of reaction sequence 1.
5) From the product of step 3: D-Ribulose 5-phosphate <=> D-Ribose 5-phosphate. Reaction R01056 (Emtol_3766), as in step 5 of reaction sequence 1.
6) D-Ribose 5-phosphate + D-Xylulose 5-phosphate <=> Sedoheptulose 7-phosphate + D-Glyceraldehyde 3-phosphate. Reaction R01641 (Emtol_0598, Emtol_0599, Emtol_4249, Emtol_4250), as in step 3 of reaction sequence 1.
7) Sedoheptulose 7-phosphate + D-Glyceraldehyde 3-phosphate <=> D-Erythrose 4-phosphate + D-Fructose 6-phosphate. Reaction R08575 (Emtol_0562), as in step 2 of reaction sequence 1.
8) D-Erythrose 4-phosphate + D-Xylulose 5-phosphate <=> D-Fructose 6-phosphate + D-Glyceraldehyde 3-phosphate. Reaction R01067 (Emtol_0598, Emtol_0599, Emtol_4249, Emtol_4250), as in step 1 of reaction sequence 1.
9) D-Fructose 6-phosphate <=> alpha-D-Glucose 6-phosphate. alpha-D-Glucose 6-phosphate <=> D-Fructose 6-phosphate (R13199, EC 5.3.1.9). Catalysed by glucose-6-phosphate isomerase: Emtol_3922.
10) alpha-D-Glucose 6-phosphate <=> beta-D-Glucose 6-phosphate (R02739, EC 5.3.1.9). Catalysed by glucose-6-phosphate isomerase: Emtol_3922.

## Reaction sequence 8 (genes listed for only part of it)
1) Glycine <=> L-Serine. 5,10-Methylenetetrahydrofolate + Glycine + H2O <=> Tetrahydrofolate + L-Serine (R00945, EC 2.1.2.1). Catalysed by glycine hydroxymethyltransferase: Emtol_2706.
2) L-Serine <=> Hydroxypyruvate. Reaction R00588.
3) Hydroxypyruvate <=> D-Glycerate. D-Glycerate + NAD+ <=> Hydroxypyruvate + NADH + H+ (R01388, EC 1.1.1.29). Catalysed by glycerate dehydrogenase: Emtol_1400.
4) D-Glycerate <=> 2-Phospho-D-glycerate. D-Glycerate + ATP <=> 2-Phospho-D-glycerate + ADP (R08572, EC 2.7.1.165). Catalysed by glycerate 2-kinase: Emtol_0045, Emtol_4316.
5) 2-Phospho-D-glycerate <=> Phosphoenolpyruvate. 2-Phospho-D-glycerate <=> Phosphoenolpyruvate + H2O (R00658, EC 4.2.1.11). Catalysed by enolase 1/2/3: Emtol_3503.
6) Phosphoenolpyruvate <=> Oxaloacetate. Reaction R00345 (Emtol_2010), as in step 1 of reaction sequence 4.
7) Oxaloacetate <=> (S)-Malate. Reaction R00342 (Emtol_3421), as in step 2 of reaction sequence 4.
8) (S)-Malate <=> L-Malyl-CoA. Reaction R01256.
9) L-Malyl-CoA <=> Glyoxylate. Reaction R00473.
10) Glyoxylate <=> Glycine. Reaction R00588.

## Reaction sequence 9 (genes listed for only part of it)
1) Phosphoenolpyruvate <=> (2R)-O-Phospho-3-sulfolactate. (2R)-O-Phospho-3-sulfolactate <=> Sulfite + Phosphoenolpyruvate (R07476, EC 4.4.1.19). Catalysed by phosphosulfolactate synthase: Emtol_2406.
2) (2R)-O-Phospho-3-sulfolactate <=> (2R)-3-Sulfolactate. (2R)-O-Phospho-3-sulfolactate + H2O <=> (2R)-3-Sulfolactate + Orthophosphate (R05789, EC 3.1.3.71). Catalysed by 2-phosphosulfolactate phosphatase: Emtol_1609.
3) (2R)-3-Sulfolactate <=> 3-Sulfopyruvate. (2R)-3-Sulfolactate + NAD+ <=> 3-Sulfopyruvate + NADH + H+ (R07136, EC 1.1.1.37). Catalysed by malate dehydrogenase: Emtol_3421.
4) 3-Sulfopyruvate <=> Sulfoacetaldehyde. Reaction R05774.
5) Sulfoacetaldehyde <=> Coenzyme M. Reaction R09153.

## Further reactions
  Acetyl-CoA <=> Malonyl-CoA. ATP + Acetyl-CoA + HCO3- <=> ADP + Orthophosphate + Malonyl-CoA (R00742, EC 6.4.1.2). Catalysed by acetyl-CoA carboxylase, biotin carboxylase subunit: Emtol_2283; acetyl-CoA carboxylase carboxyl transferase subunit alpha: Emtol_3860; acetyl-CoA carboxylase carboxyl transferase subunit beta: Emtol_1927; acetyl-CoA carboxylase biotin carboxyl carrier protein: Emtol_2284.
  3-Hydroxypropionyl-CoA <=> Propenoyl-CoA. 3-Hydroxypropionyl-CoA <=> Propenoyl-CoA + H2O (R03045, EC 4.2.1.17). Catalysed by enoyl-CoA hydratase: Emtol_2000; 3-hydroxyacyl-CoA dehydrogenase / enoyl-CoA hydratase / 3-hydroxybutyryl-CoA epimerase: Emtol_0742.
  Propenoyl-CoA <=> Propanoyl-CoA. Propanoyl-CoA + NADP+ <=> Propenoyl-CoA + NADPH + H+ (R00919, EC 1.3.1.-). Catalysed by acrylyl-CoA reductase (NADPH): Emtol_2903.
  Propanoyl-CoA <=> (S)-Methylmalonyl-CoA. ATP + Propanoyl-CoA + HCO3- <=> ADP + Orthophosphate + (S)-Methylmalonyl-CoA (R01859, EC 6.4.1.3). Catalysed by propionyl-CoA carboxylase beta subunit: Emtol_0630.
  (S)-Methylmalonyl-CoA <=> (R)-Methylmalonyl-CoA. (R)-Methylmalonyl-CoA <=> (S)-Methylmalonyl-CoA (R02765, EC 5.1.99.1). Catalysed by methylmalonyl-CoA/ethylmalonyl-CoA epimerase: Emtol_0458.
  (R)-Methylmalonyl-CoA <=> Succinyl-CoA (R00833, EC 5.4.99.2). Catalysed by methylmalonyl-CoA mutase: Emtol_0827, Emtol_4317.
  Crotonoyl-CoA <=> (S)-3-Hydroxybutanoyl-CoA. (S)-3-Hydroxybutanoyl-CoA <=> Crotonoyl-CoA + H2O (R03026, EC 4.2.1.17). Catalysed by enoyl-CoA hydratase: Emtol_2000; 3-hydroxyacyl-CoA dehydrogenase / enoyl-CoA hydratase / 3-hydroxybutyryl-CoA epimerase: Emtol_0742.
  (S)-3-Hydroxybutanoyl-CoA <=> Acetoacetyl-CoA. (S)-3-Hydroxybutanoyl-CoA + NAD+ <=> Acetoacetyl-CoA + NADH + H+ (R01975, EC 1.1.1.35). Catalysed by 3-hydroxyacyl-CoA dehydrogenase / enoyl-CoA hydratase / 3-hydroxybutyryl-CoA epimerase: Emtol_0742; 3-hydroxyacyl-CoA dehydrogenase: Emtol_2160.
  Acetoacetyl-CoA <=> Acetyl-CoA. 2 Acetyl-CoA <=> CoA + Acetoacetyl-CoA (R00238, EC 2.3.1.16, 2.3.1.9). Catalysed by acetyl-CoA C-acetyltransferase: Emtol_1344, Emtol_4121; acetyl-CoA acyltransferase: Emtol_2158.
  Catechol <=> 2-Hydroxymuconate semialdehyde. Catechol + Oxygen <=> 2-Hydroxymuconate semialdehyde (R00816, EC 1.13.11.2). Catalysed by catechol 2,3-dioxygenase: Emtol_3447.
  4-Methylcatechol <=> 2-Hydroxy-5-methyl-cis,cis-muconic semialdehyde. 4-Methylcatechol + Oxygen <=> 2-Hydroxy-5-methyl-cis,cis-muconic semialdehyde (R05295, EC 1.13.11.2). Catalysed by catechol 2,3-dioxygenase: Emtol_3447.
  (2S)-Ethylmalonyl-CoA <=> (2R)-Ethylmalonyl-CoA (R09979, EC 5.1.99.1). Catalysed by methylmalonyl-CoA/ethylmalonyl-CoA epimerase: Emtol_0458.
  Oxaloacetate + Acetyl-CoA <=> Citrate. Citrate + CoA <=> Acetyl-CoA + H2O + Oxaloacetate (R00351, EC 2.3.3.1). Catalysed by citrate synthase: Emtol_3328.
  Isocitrate <=> Oxalosuccinate. Isocitrate + NADP+ <=> Oxalosuccinate + NADPH + H+ (R01899, EC 1.1.1.42). Catalysed by isocitrate dehydrogenase: Emtol_1035, Emtol_1971.
  Oxalosuccinate <=> 2-Oxoglutarate. Oxalosuccinate <=> 2-Oxoglutarate + CO2 (R00268, EC 1.1.1.42). Catalysed by isocitrate dehydrogenase: Emtol_1035, Emtol_1971.
  2-Oxoglutarate <=> L-Glutamate. L-Glutamate + NADP+ + H2O <=> 2-Oxoglutarate + Ammonia + NADPH + H+ (R00248, EC 1.4.1.13). Catalysed by glutamate synthase (NADPH) large chain: Emtol_3936; glutamate synthase (NADPH) small chain: Emtol_3935.
  5-Oxopentanoate <=> Glutarate. 5-Oxopentanoate + NAD+ + H2O <=> Glutarate + NADH + H+ (R02401, EC 1.2.1.20). Catalysed by succinate-semialdehyde dehydrogenase / glutarate-semialdehyde dehydrogenase: Emtol_3249.
  (S)-2-Hydroxyglutarate <=> 2-Oxoglutarate. (S)-2-Hydroxyglutarate + Quinone <=> 2-Oxoglutarate + Hydroquinone (R12217, EC 1.1.5.13). Catalysed by (S)-2-hydroxyglutarate dehydrogenase: Emtol_1548.
  Glutaryl-CoA <=> Crotonoyl-CoA. Glutaryl-CoA + Electron-transferring flavoprotein <=> Crotonoyl-CoA + Reduced electron-transferring flavoprotein + CO2 (R02488, EC 1.3.8.6). Catalysed by glutaryl-CoA dehydrogenase: Emtol_3069.
  L-2-Aminoadipate 6-semialdehyde <=> L-2-Aminoadipate (R13037). Catalysed by L-aminoadipate-semialdehyde dehydrogenase: Emtol_3651.
  trans-Cinnamate <=> cis-3-(3-Carboxyethenyl)-3,5-cyclohexadiene-1,2-diol. trans-Cinnamate + Oxygen + NADH + H+ <=> cis-3-(3-Carboxyethenyl)-3,5-cyclohexadiene-1,2-diol + NAD+ (R06783, EC 1.14.12.19). Catalysed by 3-phenylpropionate/trans-cinnamate dioxygenase ferredoxin reductase component: Emtol_3253.
  2-(1,2-Epoxy-1,2-dihydrophenyl)acetyl-CoA <=> 2-Oxepin-2(3H)-ylideneacetyl-CoA (R09837, EC 5.3.3.18). Catalysed by 2-(1,2-epoxy-1,2-dihydrophenyl)acetyl-CoA isomerase: Emtol_2531.
  3-Oxo-5,6-dehydrosuberyl-CoA <=> 5-Carboxy-2-pentenoyl-CoA. 3-Oxo-5,6-dehydrosuberyl-CoA + CoA <=> 5-Carboxy-2-pentenoyl-CoA + Acetyl-CoA (R09839, EC 2.3.1.223). Catalysed by 2-(1,2-epoxy-1,2-dihydrophenyl)acetyl-CoA isomerase: Emtol_2531.
  5-Carboxy-2-pentenoyl-CoA <=> (3S)-3-Hydroxyadipyl-CoA. 5-Carboxy-2-pentenoyl-CoA + H2O <=> (3S)-3-Hydroxyadipyl-CoA (R06942, EC 4.2.1.17). Catalysed by enoyl-CoA hydratase: Emtol_2000; 3-hydroxyacyl-CoA dehydrogenase / enoyl-CoA hydratase / 3-hydroxybutyryl-CoA epimerase: Emtol_0742.
  (3S)-3-Hydroxyadipyl-CoA <=> 3-Oxoadipyl-CoA. (3S)-3-Hydroxyadipyl-CoA + NAD+ <=> 3-Oxoadipyl-CoA + NADH + H+ (R06941, EC 1.1.1.35). Catalysed by 3-hydroxyacyl-CoA dehydrogenase / enoyl-CoA hydratase / 3-hydroxybutyryl-CoA epimerase: Emtol_0742.
  3-Oxoadipyl-CoA <=> Succinyl-CoA. Succinyl-CoA + Acetyl-CoA <=> CoA + 3-Oxoadipyl-CoA (R00829, EC 2.3.1.16, 2.3.1.174). Catalysed by acetyl-CoA acyltransferase: Emtol_2158; 3-oxoadipyl-CoA thiolase: Emtol_1575.
  Coenzyme M 7-mercaptoheptanoylthreonine-phosphate heterodisulfide <=> Coenzyme B + Coenzyme M. Coenzyme M 7-mercaptoheptanoylthreonine-phosphate heterodisulfide + Dihydromethanophenazine <=> Coenzyme B + Coenzyme M + Methanophenazine (R04540, EC 1.8.98.1). Catalysed by heterodisulfide reductase subunit D: Emtol_1497.
  Acetate <=> Acetyl-CoA. ATP + Acetate + CoA <=> AMP + Diphosphate + Acetyl-CoA (R00235, EC 6.2.1.1). Catalysed by acetyl-CoA synthetase: Emtol_3808.
  10-Formyltetrahydrofolate <=> 5,10-Methenyltetrahydrofolate. 5,10-Methenyltetrahydrofolate + H2O <=> 10-Formyltetrahydrofolate + H+ (R01655, EC 3.5.4.9). Catalysed by methylenetetrahydrofolate dehydrogenase (NADP+) / methenyltetrahydrofolate cyclohydrolase: Emtol_3987.
  5,10-Methenyltetrahydrofolate <=> 5,10-Methylenetetrahydrofolate. 5,10-Methylenetetrahydrofolate + NADP+ <=> 5,10-Methenyltetrahydrofolate + NADPH (R01220, EC 1.5.1.5). Catalysed by methylenetetrahydrofolate dehydrogenase (NADP+) / methenyltetrahydrofolate cyclohydrolase: Emtol_3987.
  5,10-Methylenetetrahydrofolate <=> 5-Methyltetrahydrofolate. 5-Methyltetrahydrofolate + NAD+ <=> 5,10-Methylenetetrahydrofolate + NADH + H+ (R07168, EC 1.5.1.54). Catalysed by methylenetetrahydrofolate reductase (NADH): Emtol_2890.
  L-Aspartate <=> 4-Phospho-L-aspartate. ATP + L-Aspartate <=> ADP + 4-Phospho-L-aspartate (R00480, EC 2.7.2.4). Catalysed by aspartate kinase: Emtol_1830; bifunctional aspartokinase / homoserine dehydrogenase 1: Emtol_3688.
  4-Phospho-L-aspartate <=> L-Aspartate 4-semialdehyde. L-Aspartate 4-semialdehyde + Orthophosphate + NADP+ <=> 4-Phospho-L-aspartate + NADPH + H+ (R02291, EC 1.2.1.11). Catalysed by aspartate-semialdehyde dehydrogenase: Emtol_2166.
  L-Ribulose 5-phosphate <=> D-Xylulose 5-phosphate (R05850, EC 5.1.3.4). Catalysed by L-ribulose-5-phosphate 4-epimerase: Emtol_0134.
  D-Fructose 6-phosphate <=> D-Fructose 1,6-bisphosphate. ATP + D-Fructose 6-phosphate <=> ADP + D-Fructose 1,6-bisphosphate (R00756, EC 2.7.1.11). Catalysed by 6-phosphofructokinase 1: Emtol_1026; 6-phosphofructokinase 2: Emtol_2845.
  Oxaloacetate <=> Phosphoenolpyruvate. ATP + Oxaloacetate <=> ADP + Phosphoenolpyruvate + CO2 (R00341, EC 4.1.1.49). Catalysed by phosphoenolpyruvate carboxykinase (ATP): Emtol_3219.
  (S)-Malate <=> Pyruvate + CO2. (S)-Malate + NADP+ <=> Pyruvate + CO2 + NADPH + H+ (R00216, EC 1.1.1.40). Catalysed by malate dehydrogenase (oxaloacetate-decarboxylating)(NADP+): Emtol_3599.
  2-Oxo-2,3-dihydrofuran-5-acetate <=> 3-Oxoadipate. 2-Oxo-2,3-dihydrofuran-5-acetate + H2O <=> 3-Oxoadipate (R02991, EC 3.1.1.24). Catalysed by 3-oxoadipate enol-lactonase: Emtol_3863; 3-oxoadipate enol-lactonase / 4-carboxymuconolactone decarboxylase: Emtol_1578.
  3-(Methylthio)acryloyl-CoA <=> Methanethiol + Acetaldehyde. 3-(Methylthio)acryloyl-CoA + 2 H2O <=> Acetaldehyde + Methanethiol + CoA + CO2 (R10936, EC 4.2.1.155). Catalysed by (methylthio)acryloyl-CoA hydratase: Emtol_1593.
  Thiosulfate <=> Tetrathionate. 2 Thiosulfate + 2 Ferricytochrome c <=> Tetrathionate + 2 Ferrocytochrome c (R00029, EC 1.8.2.2). Catalysed by thiosulfate dehydrogenase: Emtol_3138.
  Thiosulfate <=> Sulfate. Thiosulfate + 5 H2O + 8 Ferricytochrome c <=> 2 Sulfate + 8 Ferrocytochrome c + 10 H+ (R10151). Catalysed by S-sulfosulfanyl-L-cysteine sulfohydrolase: Emtol_3140.
  Hydrogen sulfide <=> Sulfur. Hydrogen sulfide + 2 Ferricytochrome c <=> Sulfur + 2 Ferrocytochrome c + 2 H+ (R09499, EC 1.8.2.3). Catalysed by sulfide dehydrogenase [flavocytochrome c] flavoprotein chain: Emtol_0826.
  (S)-Malate <=> Oxaloacetate. (S)-Malate + Quinone <=> Oxaloacetate + Hydroquinone (R00361, EC 1.1.5.4). Catalysed by malate dehydrogenase (quinone): Emtol_1277.
  Acetaldehyde <=> Acetate. Acetaldehyde + NADP+ + H2O <=> Acetate + NADPH + H+ (R00711, EC 1.2.1.-). Catalysed by aldehyde dehydrogenase: Emtol_2716.
  Glycolate <=> Glyoxylate. Glycolate + NAD+ <=> Glyoxylate + NADH + H+ (R00717, EC 1.1.1.29). Catalysed by glycerate dehydrogenase: Emtol_1400.
  Fumarate + Acetoacetate <=> 4-Fumarylacetoacetate. Acetoacetate + Fumarate <=> 4-Fumarylacetoacetate + H2O (R01364, EC 3.7.1.2). Catalysed by fumarylacetoacetase: Emtol_3643.
  (S)-Malate <=> Glyoxylate. (S)-Malate + CoA <=> Acetyl-CoA + H2O + Glyoxylate (R00472, EC 2.3.3.9). Catalysed by malate synthase: Emtol_0635.
  Pyruvate <=> Phosphoenolpyruvate. ATP + Pyruvate <=> ADP + Phosphoenolpyruvate (R00200, EC 2.7.1.40). Catalysed by pyruvate kinase: Emtol_1752.
  Pyruvate <=> Acetyl-CoA. Pyruvate + CoA + NAD+ <=> Acetyl-CoA + CO2 + NADH + H+ (R00209, EC 1.2.1.104). Catalysed by pyruvate dehydrogenase E1 component subunit alpha: Emtol_1897; pyruvate dehydrogenase E1 component subunit beta: Emtol_2441; dihydrolipoyl dehydrogenase: Emtol_1014, Emtol_1896; pyruvate dehydrogenase E2 component (dihydrolipoyllysine-residue acetyltransferase): Emtol_4165.
  Succinate semialdehyde <=> Succinate. Succinate semialdehyde + NAD+ + H2O <=> Succinate + NADH + H+ (R00713, EC 1.2.1.16). Catalysed by succinate-semialdehyde dehydrogenase / glutarate-semialdehyde dehydrogenase: Emtol_3249.
  Succinate semialdehyde <=> Succinate. Succinate semialdehyde + NADP+ + H2O <=> Succinate + NADPH + H+ (R00714, EC 1.2.1.16, 1.2.1.79). Catalysed by succinate-semialdehyde dehydrogenase / glutarate-semialdehyde dehydrogenase: Emtol_3249.

The pathway described above: Microbial metabolism in diverse environments - Emticicia oligotrophica
KEGG pathway eol01120
Class: Pathway map
